One subsystem of Model Exported from COBRA Toolbox (hongzhonglu/yeast_GEM_multi_omics_analysis), a genome-scale metabolic model of Saccharomyces cerevisiae S288C: 23 reactions and 13 genes.

1. adenosylmethionine decarboxylase
   H+ + S-adenosyl-L-methionine -> carbon dioxide + S-adenosylmethioninamine  (cytoplasm)
   Genes: SPE2 [YOL052C]

2. spermidine synthase
   putrescine + S-adenosylmethioninamine -> 5'-S-methyl-5'-thioadenosine + H+ + spermidine  (cytoplasm)
   Genes: SPE3 [YPR069C]

3. deoxyhypusine synthase, cytosolic/mitochondrial
   H2O + spermidine + ubiquinone-6 -> 4-aminobutanal + trimethylenediamine + ubiquinol-6  (cytoplasm)
   Genes: DYS1 [YHR068W]

4. 4-Aminobutyraldehyde:NAD+ oxidoreductase
   4-aminobutanal + H2O + NADP(+) <-> gamma-aminobutyrate + 2 H+ + NADPH  (cytoplasm)
   Genes: HFD1 [YMR110C]
   Note: added after new annotation (PR #142)

5. 4-aminobutanal:NAD+ 1-oxidoreductase; 4-aminobutyraldehyde:NAD+ oxidoreductase
   4-aminobutanal + H2O + NAD -> gamma-aminobutyrate + 2 H+ + NADH  (cytoplasm)
   Genes: HFD1 [YMR110C]
   Note: added after new annotation (PR #142)

6. spermine synthase
   S-adenosylmethioninamine + spermidine -> 5'-S-methyl-5'-thioadenosine + H+ + spermine  (cytoplasm)
   Genes: SPE4 [YLR146C]

7. poylamine oxidase
   H2O + oxygen + spermine -> 3-aminopropanal + hydrogen peroxide + spermidine  (cytoplasm)
   Genes: FMS1 [YMR020W]

8. spermidine acetyltransferase
   acetyl-CoA + spermidine -> coenzyme A + H+ + N(1)-acetylspermidine  (cytoplasm)

9. Aminobutyraldehyde dehydrogenase
   4-aminobutanal + H2O + NAD -> gamma-aminobutyrate + 2 H+ + NADH  (cytoplasm)
   Genes: ALD4 [YOR374W]

10. L-erythro-4-hydroxyglutamate:2-oxoglutarate aminotransferase
   2-oxoglutarate + erythro-4-hydroxy-L-glutamic acid -> 4-hydroxy-2-oxoglutarate + L-glutamate  (cytoplasm)
   Genes: AAT2 [YLR027C]

11. glutamate 5-kinase
   ATP + L-glutamate -> ADP + L-gamma-glutamyl phosphate  (cytoplasm)
   Genes: PRO1 [YDR300C]

12. glutamate-5-semialdehyde dehydrogenase
   H+ + L-gamma-glutamyl phosphate + NADPH -> L-glutamic 5-semialdehyde + NADP(+) + phosphate  (cytoplasm)
   Genes: PRO2 [YOR323C]

13. L-glutamate 5-semialdehyde dehydratase
   L-glutamic 5-semialdehyde <-> 1-pyrroline-5-carboxylate + H+ + H2O  (cytoplasm)

14. pyrroline-5-carboxylate reductase
   1-pyrroline-5-carboxylate + 2 H+ + NADPH -> L-proline + NADP(+)  (cytoplasm)
   Genes: PRO3 [YER023W]

15. L-erythro-4-hydroxyglutamate:2-oxoglutarate aminotransferase
   2-oxoglutarate + erythro-4-hydroxy-L-glutamic acid -> 4-hydroxy-2-oxoglutarate + L-glutamate  (cytoplasm)
   Genes: AAT2 [YLR027C]

16. ornithine decarboxylase
   H+ + ornithine -> carbon dioxide + putrescine  (cytoplasm)
   Genes: SPE1 [YKL184W]

17. ornithine transaminase
   2-oxoglutarate + ornithine -> L-glutamate + L-glutamic 5-semialdehyde  (cytoplasm)
   Genes: CAR2 [YLR438W]

18. L-1-pyrroline-3-hydroxy-5-carboxylate spontaneous conversion to L-4-hydroxyglutamate semialdehyde
   1-pyrroline-3-hydroxy-5-carboxylic acid + H+ + H2O -> L-4-hydroxyglutamic semialdehyde  (cytoplasm)

19. N4-Acetylaminobutanal:NAD+ oxidoreductase
   H2O + NAD + N4-Acetylaminobutanal <-> 2 H+ + NADH + 4-Acetamidobutanoate  (cytoplasm)
   Genes: HFD1 [YMR110C]
   Note: added after new annotation (PR #142)

20. R07420
   N-phosphocreatine -> phosphate + creatinine  (cytoplasm)

21. ATP:L-arginine Nomega-phosphotransferase
   ADP + H+ + N(omega)-phospho-L-arginine <-> ATP + L-arginine  (cytoplasm)

22. L-hydroxyproline reductase (NADP)
   1-pyrroline-3-hydroxy-5-carboxylic acid + 2 H+ + NADPH -> NADP(+) + trans-4-hydroxy-L-proline  (cytoplasm)
   Genes: PRO3 [YER023W]

23. trans-4-hydroxy-L-proline dehydrogenase
   NAD + trans-4-hydroxy-L-proline <-> 1-pyrroline-3-hydroxy-5-carboxylic acid + 2 H+ + NADH  (cytoplasm)
   Genes: PRO3 [YER023W]
   Note: New rxns from databases curation (PR #304)

Genes: SPE2, ALD4, DYS1, PRO1, PRO2, AAT2, PRO3, SPE1, CAR2, FMS1, SPE3, SPE4, HFD1

Subsystem: Arginine and proline metabolism